Porphyrin and chlorophyll metabolism in Saccharomyces cerevisiae S288C
Subsystem of Model Exported from COBRA Toolbox (hongzhonglu/yeast_GEM_multi_omics_analysis), a genome-scale metabolic model of Saccharomyces cerevisiae S288C. It holds 13 reactions and 21 genes.

- H+ + L-glycine + succinyl-CoA -> 5-aminolevulinate + CO2 + CoA in the cytoplasm. 5-aminolevulinate synthase, encoded by HEM1 [YDR232W].
- 2 5-aminolevulinate -> H+ + 2 H2O + porphobilinogen in the cytoplasm. porphobilinogen synthase, encoded by HEM2 [YGL040C].
- H2O + 4 porphobilinogen -> 4 ammonium + preuroporphyrinogen in the cytoplasm. hydroxymethylbilane synthase, encoded by HEM3 [YDL205C].
- preuroporphyrinogen -> H2O + uroporphyrinogen III in the cytoplasm. uroporphyrinogen-III synthase, encoded by HEM4 [YOR278W].
- 4 H+ + uroporphyrinogen III -> 4 CO2 + coproporphyrinogen III in the cytoplasm. uroporphyrinogen decarboxylase (uroporphyrinogen III), encoded by HEM12 [YDR047W].
- coproporphyrinogen III + 2 H+ + oxygen -> 2 CO2 + 2 H2O + protoporphyrinogen in the cytoplasm. coproporphyrinogen oxidase (O2 required), encoded by HEM13 [YDR044W].
- 3 oxygen + 2 protoporphyrinogen -> 6 H2O + 2 protoporphyrin in the cytoplasm. protoporphyrinogen oxidase, encoded by HEM14 [YER014W].
- iron(2+) + protoporphyrin -> ferroheme b + 2 H+ in the cytoplasm. ferrochelatase, encoded by HEM15 [YOR176W].
- farnesyl diphosphate + ferroheme b + H2O -> diphosphate + heme o in the cytoplasm. Heme O synthase, encoded by COX10 [YPL172C].
- heme o + NADH + oxygen -> H2O + heme a + NAD in the cytoplasm. heme O monooxygenase, encoded by COX15 [YER141W] or (ARH1 [YDR376W] and YAH1 [YPL252C]).
- 4 H+ + 4 iron(2+) + oxygen <-> 2 H2O + 4 iron(3+) in the cytoplasm. Fe(II):oxygen oxidoreductase; Fe2+:oxygen oxidoreductase, encoded by YFH1 [YDL120W]. added after new annotation (PR #142)
- NADPH + 2 iron(3+) <-> H+ + 2 iron(2+) + NADP(+) in the cytoplasm. Fe(II):NADP+ oxidoreductase, encoded by FRE8 [YLR047C] or FRE2 [YKL220C] or FRE1 [YLR214W] or FRE4 [YNR060W] or FRE7 [YOL152W] or FRE3 [YOR381W] or FRE5 [YOR384W]. added after new annotation (PR #142)
- NADPH + 2 iron(3+) <-> H+ + 2 iron(2+) + NADP(+) in the cytoplasm. Fe(II):NADP+ oxidoreductase, encoded by FRE6 [YLL051C]. added after new annotation (PR #142)

Genes: HEM1, HEM13, HEM15, COX15, ARH1, YAH1, COX10, HEM3, HEM2, HEM14, HEM12, HEM4, YFH1, FRE8, FRE2, FRE1, FRE4, FRE7, FRE3, FRE5, FRE6